thiazole component of thiamine diphosphate biosynthesis II in an organism or community that the file does not name
Subsystem of filtered-Reactions.tbl (DriesClose/Validation-PaRMMoSaHN), a genome-scale metabolic model of an organism or community that the file does not name. It holds 3 reactions and 5 genes.

1. 1-Deoxy-D-xylulose-5-phosphate pyruvate-lyase (carboxylating), EC 2.2.1.7, 4.1.3.37
   H+ + Pyruvate + Glyceraldehyde3-phosphate => CO2 + 1-deoxy-D-xylulose5-phosphate  (cytosol)
   Genes: MAHDIM_08040 or MAHDIM_09425

2. RXN-9787, EC 2.8.1.7
   L-Cysteine + a [ThiI sulfur-carrier protein]-L-cysteine => L-Alanine + a ThiI persulfide  (cytosol)
   Genes: MAHDIM_02960 or MAHDIM_10165 or MAHDIM_10810

3. RXN-9788, EC 2.8.1.7
   2 Reducedferredoxin + a ThiI persulfide + Adenylated-ThiS-Proteins => AMP + 2 Oxidizedferredoxin + a [ThiI sulfur-carrier protein]-L-cysteine + C-terminal Gly-NH-CH(2)-C(O)SH residue  (cytosol)
   Genes: MAHDIM_02960 or MAHDIM_10165 or MAHDIM_10810